Propanoate metabolism in Lactobacillus paracasei 32G
Subsystem of AGORA2 Lactobacillus paracasei 32G, a genome-scale metabolic model of Lactobacillus paracasei 32G, version 2.01. It holds 10 reactions and 22 genes.
Reactions are grouped by the subsystem they have in other AGORA2 strains.

- 2-Hydroxybutyrate + Nicotinamide adenine dinucleotide <=> 2-Oxobutanoate + proton + Nicotinamide adenine dinucleotide - reduced in the cytoplasm. 2-Hydroxybutyrate:NAD+ Oxidoreductase (EC 1.1.1.27), encoded by LCA32G_RS12590 or WP_003563599.1 or LCA32G_RS12870 or LCA32G_RS03215 or LCA32G_RS07045 or WP_003662706.1.
- 2-Oxobutanoate + Coenzyme A => Formate + Propanoyl-CoA in the cytoplasm. 2-Oxobutanoate formate lyase (EC 2.3.1.54), encoded by LCA32G_RS07500.
- choloyl-CoA(4-) + Propanoyl-CoA <=> 3alpha,7alpha,12alpha-trihydroxy-24-oxo-5beta-cholestan-26-oyl-CoA(4-) + Coenzyme A in the cytoplasm. Propanoyl-CoA:acetyl-CoA C-acyltransferase, encoded by LCA32G_RS14580 or WP_003576312.1.
- hydrogenphosphate + Propanoyl-CoA => Coenzyme A + Propanoyl phosphate in the cytoplasm. Phosphate acetyltransferase (EC 2.3.1.8), encoded by LCA32G_RS05160 or WP_003574311.1.
- ADP + Propanoyl phosphate <=> ATP + Propionate in the cytoplasm. Propionate kinase (EC 2.7.2.1), encoded by LCA32G_RS00890 or LCA32G_RS10915 or WP_003573068.1 or WP_003566891.1.
- (S)-methylmalonyl-CoA(5-) + Pyruvate <=> Oxaloacetate + Propanoyl-CoA in the cytoplasm. S 2 Methyl 3 oxopropanoyl CoA pyruvate carboxyltransferase, encoded by LCA32G_RS07720 or WP_003575122.1.
- Malonyl-CoA + Pyruvate <=> Acetyl-CoA + Oxaloacetate in the cytoplasm. Malonyl CoA pyruvate carboxytransferase, encoded by LCA32G_RS07720 or WP_003575122.1.
- Acetoacetate + ATP + Coenzyme A => Acetoacetyl-CoA + AMP + Diphosphate in the cytoplasm. Acetoacetyl Coenzyme A:Acetate Coa-Transferase (EC 6.2.1.16), encoded by (WP_003576385.1 or LCA32G_RS12180) and unknown gene.
- Water + (S)-methylmalonyl-CoA(5-) <=> Methylmalonate + Coenzyme A + proton in the cytoplasm. (S)-Methylmalonyl-CoA hydrolase, encoded by LCA32G_RS09760.
- Coenzyme A + 3-oxopropanoate + Nicotinamide adenine dinucleotide phosphate <=> proton + Malonyl-CoA + Nicotinamide adenine dinucleotide phosphate - reduced in the cytoplasm. 3-Oxopropanoate:NADP+ oxidoreductase (decarboxylating, CoA-acetylating), encoded by WP_003572979.1 or LCA32G_RS00585.